Fructose and mannose metabolism in Corynebacterium pseudotuberculosis 31
Subsystem of Path2Models BMID000000142590, a genome-scale metabolic model of Corynebacterium pseudotuberculosis 31. It holds 13 reactions and 11 genes.
The model assigns no subsystems; reactions are grouped by the KEGG pathway of their KEGG reaction, so a group may be only a fragment of its pathway. Arrows are two-way because the pipeline did not curate directions.

- D-fructofuranose 1,6-bisphosphate(4-) ⇌ D-glyceraldehyde 3-phosphate + glycerone phosphate in the intracellular. D-fructose-1,6-bisphosphate D-glyceraldehyde-3-phosphate-lyase (glycerone-phosphate-forming) (EC 4.1.2.13), encoded by Cp31_1853.
- glycerone phosphate ⇌ D-glyceraldehyde 3-phosphate in the intracellular. D-glyceraldehyde-3-phosphate aldose-ketose-isomerase (EC 5.3.1.1), encoded by Cp31_1114.
- D-glyceraldehyde + glycerone phosphate ⇌ D-fructofuranose 1-phosphate(2-) in the intracellular. D-Fructose 1-phosphate D-glyceraldehyde-3-phosphate-lyase (EC 4.1.2.13), encoded by Cp31_1853.
- 2 H(+) + Protein histidine + D-fructofuranose 1-phosphate(2-) ⇌ beta-D-fructofuranose + Protein N(pi)-phospho-L-histidine in the intracellular. Protein-N(pai)-phosphohistidine:sugar N(pai)-phosphotransferase (EC 2.7.1.69), encoded by Cp31_1338.
- H(+) + ADP + D-fructofuranose 1-phosphate(2-) ⇌ beta-D-fructofuranose + ATP in the intracellular. ATP:D-fructose 1-phosphotransferase (EC 2.7.1.3), encoded by Cp31_1338.
- H(+) + D-fructofuranose 1,6-bisphosphate(4-) + ADP ⇌ ATP + D-fructofuranose 1-phosphate(2-) in the intracellular. ATP:D-fructose-1-phosphate 6-phosphotransferase (EC 2.7.1.56), encoded by Cp31_1245.
- H(+) + D-fructofuranose 1,6-bisphosphate(4-) + ADP ⇌ ATP + beta-D-fructofuranose 6-phosphate(2-) in the intracellular. ATP:D-fructose-6-phosphate 1-phosphotransferase (EC 2.7.1.11), encoded by Cp31_0888 or Cp31_0744.
- H2O + D-fructofuranose 1,6-bisphosphate(4-) ⇌ beta-D-fructofuranose 6-phosphate(2-) + phosphate in the intracellular. D-Fructose-1,6-bisphosphate 1-phosphohydrolase (EC 3.1.3.11), encoded by Cp31_0744 or Cp31_0888.
- beta-D-fructofuranose 6-phosphate(2-) ⇌ D-mannopyranose 6-phosphate(2-) in the intracellular. D-mannose-6-phosphate aldose-ketose-isomerase (EC 5.3.1.8), encoded by Cp31_0522.
- alpha-D-mannose 1-phosphate(2-) ⇌ D-mannopyranose 6-phosphate(2-) in the intracellular. D-mannose 6-phosphate 1,6-phosphomutase (EC 5.4.2.8), encoded by Cp31_0179 or Cp31_0484 or Cp31_0520.
- H(+) + D-fructofuranose 1,6-bisphosphate(4-) + phosphate ⇌ diphosphate(3-) + beta-D-fructofuranose 6-phosphate(2-) in the intracellular. diphosphate:D-fructose-6-phosphate 1-phosphotransferase (EC 2.7.1.90), encoded by Cp31_0744 or Cp31_0888.
- H(+) + GTP + alpha-D-mannose 1-phosphate(2-) ⇌ diphosphate(3-) + GDP-alpha-D-mannose in the intracellular. GTP:alpha-D-mannose-1-phosphate guanylyltransferase (EC 2.7.7.13), encoded by Cp31_0516.
- H(+) + GDP-alpha-D-mannose + phosphate ⇌ H(+) + GDP(2-) + alpha-D-mannose 1-phosphate(2-) in the intracellular. GDP:D-mannose-1-phosphate guanylyltransferase (EC 2.7.7.22), encoded by Cp31_0516.